AGORA2 Pseudomonas stutzeri A1501: Unassigned
Organism: Pseudomonas stutzeri A1501
6 reactions and 6 genes.
Reactions are grouped by the subsystem they have in other AGORA2 strains.

- H+ + Oxaloacetate → CO2 + Pyruvate in the cytoplasm. Oxaloacetate Decarboxylase (EC 1.1.1.38, 1.1.1.40, 4.1.1.-, 4.1.1.3), encoded by PST_RS07020 or PST_RS07025.
- ATP + H+ + Propionate → Propinol adenylate + Diphosphate in the cytoplasm. Propanoate:CoA ligase (AMP-forming) irreversible, encoded by PST_RS08720.
- Propinol adenylate + CoA ⇌ AMP + H+ + Propanoyl-CoA in the cytoplasm. Propinol Adenylate:Coa Ligase (AMP-Forming) Ec:6.2.1.17 Ec:6.2.1.1, encoded by PST_RS08720.
- ATP + D-glycerate → 3-Phospho-D-glycerate + ADP + H+ in the cytoplasm. ATP:(R)-Glycerate 3-Phosphotransferase Ec:2.7.1.31, encoded by PST_RS15630.
- Isocitrate + NADP+ ⇌ oxalatosuccinate(3-) + H+ + NADPH in the cytoplasm. Isocitrate:NADP+ Oxidoreductase (Decarboxylating) Ec:1.1.1.42, encoded by PST_RS11595 or PST_RS11590.
- oxalatosuccinate(3-) + H+ → 2-Oxoglutarate + CO2 in the cytoplasm. Oxalosuccinate:NADP+ Oxidoreductase (Decarboxylating) Ec:1.1.1.42, encoded by PST_RS11595 or PST_RS11590.

Genes: PST_RS07020, PST_RS07025, PST_RS11595, PST_RS11590, PST_RS08720, PST_RS15630